Path2Models BMID000000142141: Glycerophospholipid metabolism
Organism: Klebsiella pneumoniae subsp. pneumoniae 1084
30 reactions and 29 genes.
The model assigns no subsystems; reactions are grouped by the KEGG pathway of their KEGG reaction, so a group may be only a fragment of its pathway. Arrows are two-way because the pipeline did not curate directions.

reaction | equation | compartment | EC | gene rule | PMID
MNXR58187_i: CDP-diacylglycerol:L-serine 3-phosphatidyltransferase | H(+) + CMP + 3-sn-phosphatidyl-L-serine <=> a CDP-diacylglycerol + L-serine | intracellular | 2.7.8.8 | A79E_1194 | -
MNXR5890_i: CTP:phosphatidate cytidyltransferase | H(+) + diphosphate(3-) + a CDP-diacylglycerol <=> H(+) + a 1,2-diacylglycerol-3-phosphate + CTP(3-) | intracellular | 2.7.7.41 | A79E_4102 | -
MNXR7806_i: acyl-CoA:1-acyl-sn-glycerol-3-phosphate 2-O-acyltransferase | a 1,2-diacylglycerol-3-phosphate + CoA <=> 1-acyl-sn-glycerol 3-phosphate + acyl-CoA | intracellular | 2.3.1.51 | A79E_0686 | -
MNXR6027_i: acyl-CoA:sn-glycerol-3-phosphate 1-O-acyltransferase | CoA + 1-acyl-sn-glycerol 3-phosphate <=> acyl-CoA + sn-glycerol 3-phosphate(2-) | intracellular | 2.3.1.15 | A79E_0658 or A79E_3142 or A79E_4762 | -
MNXR2803_i: sn-Glycero-3-phosphoethanolamine glycerophosphohydrolase | H2O + sn-glycero-3-phosphoethanolamine zwitterion <=> H(+) + ethanolamine + sn-glycerol 3-phosphate(2-) | intracellular | 3.1.4.2, 3.1.4.46 | A79E_0304 or A79E_1458 | -
MNXR1921_i: ethanolamine ammonia-lyase (acetaldehyde-forming) | NH4(+) + acetaldehyde <=> ethanolamine | intracellular | 4.3.1.7 | A79E_1315 or A79E_1316 or A79E_1317 or A79E_3982 or A79E_3983 | -
MNXR57369_i: L-1-phosphatidylethanolamine:L-serine phosphatidyltransferase | ethanolamine + 3-sn-phosphatidyl-L-serine <=> sn-glycero-3-phosphoethanolamine zwitterion + L-serine | intracellular | 2.7.8.29 | A79E_4635 | -
MNXR56216_i: Phosphatidylethanolamine 2-acylhydrolase | H2O + sn-glycero-3-phosphoethanolamine zwitterion <=> H(+) + fatty acid anion + 1-acyl-sn-glycero-3-phosphoethanolamine | intracellular | 3.1.1.4 | A79E_4871 | -
MNXR56256_i: Phosphatidylcholine 1-acylhydrolase | H(+) + 2-acylglycerophosphocholine + fatty acid anion <=> H(+) + a 1,2-diacyl-sn-glycero-3-phosphocholine + H2O | intracellular | 3.1.1.32 | A79E_4871 | -
MNXR59236_i: Phosphatidylcholine 2-acylhydrolase | H(+) + fatty acid anion + 1-acylglycerophosphocholine <=> H(+) + a 1,2-diacyl-sn-glycero-3-phosphocholine + H2O | intracellular | 3.1.1.4 | A79E_4871 | -
MNXR59587_i: Phosphatidylserine 1-acylhydrolase | H2O + 3-sn-phosphatidyl-L-serine <=> 2-acyl-sn-glycero-3-phosphoserine + fatty acid anion | intracellular | 3.1.1.32 | A79E_4871 | -
MNXR56235_i: Phosphatidylethanolamine 1-acylhydrolase | H2O + sn-glycero-3-phosphoethanolamine zwitterion <=> H(+) + fatty acid anion + 2-acyl-sn-glycero-3-phosphoethanolamine | intracellular | 3.1.1.32 | A79E_4871 | -
MNXR56242_i: 1-Acyl-sn-glycero-3-phosphoethanolamine aldehydohydrolase | H2O + 1-acyl-sn-glycero-3-phosphoethanolamine <=> H(+) + sn-glycero-3-phosphoethanolamine zwitterion + fatty acid anion | intracellular | 3.1.1.5 | A79E_4866 | -
MNXR5602_i: L-2-Lysophosphatidylethanolamine aldehydohydrolase | H2O + 2-acyl-sn-glycero-3-phosphoethanolamine <=> sn-glycero-3-phosphoethanolamine zwitterion + fatty acid anion | intracellular | 3.1.1.5 | A79E_4866 | -
MNXR56382_i: R02744 | H2O + 2-acylglycerophosphocholine <=> H(+) + L-alpha-glycerophosphocholine + fatty acid anion | intracellular | 3.1.1.5 | A79E_4866 | -
MNXR54747_i: 1-Acyl-sn-glycero-3-phosphocholine acylhydrolase | H2O + 1-acylglycerophosphocholine <=> L-alpha-glycerophosphocholine + fatty acid anion | intracellular | 3.1.1.4, 3.1.1.5 | A79E_4866 | -
MNXR2802_i: sn-Glycero-3-phosphocholine glycerophosphohydrolase | H2O + L-alpha-glycerophosphocholine <=> H(+) + sn-glycerol 3-phosphate(2-) + choline | intracellular | 3.1.4.2, 3.1.4.46 | A79E_0304 or A79E_1458 | -
MNXR2438_i: sn-Glycerol-3-phosphate:NAD+ 2-oxidoreductase | H(+) + NADH(2-) + glycerone phosphate <=> sn-glycerol 3-phosphate(2-) + NAD(+) | intracellular | 1.1.1.261, 1.1.1.8, 1.1.1.94 | A79E_0163 | -
MNXR2439_i: sn-Glycerol-3-phosphate:NADP+ 2-oxidoreductase | H(+) + NADPH + glycerone phosphate <=> NADP(+) + sn-glycerol 3-phosphate(2-) | intracellular | 1.1.1.261, 1.1.1.94 | A79E_0163 | -
MNXR55514_i: sn-Glycerol-3-phosphate:(acceptor) 2-oxidoreductase | H(+) + sn-glycerol 3-phosphate(2-) + FAD <=> H(+) + FADH2 + glycerone phosphate | intracellular | 1.1.5.3, 1.1.99.5 | A79E_0321 or A79E_1454 or A79E_1455 or A79E_1456 | -
MNXR56093_i: Phosphatidylglycerophosphate phosphohydrolase | H2O + 3-(3-sn-phosphatidyl)-sn-glycerol 1-phosphate <=> sn-glycerol 3-phosphate(2-) + phosphate | intracellular | 3.1.3.27 | A79E_2906 or A79E_3914 | -
MNXR1099_i: CDP-diacylglycerol:sn-glycerol-3-phosphate 3-phosphatidyltransferase | H(+) + CMP + 3-(3-sn-phosphatidyl)-sn-glycerol 1-phosphate <=> a CDP-diacylglycerol + sn-glycerol 3-phosphate(2-) | intracellular | 2.7.8.5 | A79E_1821 | -
MNXR6664_i: CDP-diacylglycerol phosphatidylhydrolase | H2O + a CDP-diacylglycerol <=> 2 H(+) + a 1,2-diacylglycerol-3-phosphate + CMP | intracellular | 3.6.1.26 | A79E_0106 | -
MNXR1417_i: ATP:1,2-diacylglycerol 3-phosphotransferase | H(+) + a 1,2-diacylglycerol-3-phosphate + ADP <=> ATP + 1,2-diacyl-sn-glycerol | intracellular | 2.7.1.107 | A79E_4761 | -
MNXR4097_i: 1,2-diacyl-sn-glycerol 3-phosphate phosphohydrolase | 1,2-diacyl-sn-glycerol + phosphate <=> a 1,2-diacylglycerol-3-phosphate + H2O | intracellular | 3.1.3.4, 3.1.3.81 | A79E_4761 | -
MNXR61271_i: CTP:1,2-diacyl-sn-glycerol 3-phosphotransferase | H(+) + a 1,2-diacylglycerol-3-phosphate + CDP <=> 1,2-diacyl-sn-glycerol + CTP(3-) | intracellular | 2.7.1.174 | A79E_4761 | -
MNXR59314_i: CDP-diacylglycerol:phosphatidylglycerol 3-phosphatidyltransferase | H(+) + CMP + a cardiolipin <=> a CDP-diacylglycerol + sn-glycerol 3-phosphate(2-) | intracellular | 2.7.8.-, 2.7.8.5 | A79E_2048 or A79E_3425 | -
MNXR56282_i: R07390 | alditol + a cardiolipin <=> 2 sn-glycerol 3-phosphate(2-) | intracellular | 2.7.8.- | A79E_2048 or A79E_3425 | -
MNXR56304_i: Phsophatidyl-L-serine carboxy-lyase | H(+) + 3-sn-phosphatidyl-L-serine <=> CO(2) + sn-glycero-3-phosphoethanolamine zwitterion | intracellular | 4.1.1.65 | A79E_4635 | -
MNXR59726_i: 2-Acyl-sn-glycero-3-phosphoethanolamine O-acyltransferase | 2-acyl-sn-glycero-3-phosphoethanolamine + acyl-[acyl-carrier protein] <=> sn-glycero-3-phosphoethanolamine zwitterion + holo-[acyl-carrier protein] | intracellular | 2.3.1.40 | A79E_0862 | -

Genes: A79E_1194, A79E_0686, A79E_0658, A79E_3142, A79E_4762, A79E_4761, A79E_4871, A79E_0304, A79E_1458, A79E_0163, A79E_0321, A79E_1454, A79E_1455, A79E_1456, A79E_1315, A79E_1316, A79E_1317, A79E_3982, A79E_3983, A79E_2906, A79E_3914, A79E_4866, A79E_4102, A79E_4635, A79E_0862, A79E_0106, A79E_1821, A79E_2048, A79E_3425